Metabolic pathways - Pyrus x bretschneideri (Chinese white pear) (part 1 of 13)
KEGG pathway pxb01100
Organism: Pyrus x bretschneideri (Chinese white pear) (Eukaryotes > Plants > Eudicots > Rose family)
Genes are placed on KEGG's reference pathway by orthology. The organism may not use every step.
Class: Pathway map

[Fatty acid biosynthesis, elongation (module M00083, complete in this genome)]
Step 1: Acetyl-[acyl-carrier protein] + Malonyl-[acyl-carrier protein] <=> Acetoacetyl-[acp]. Acetyl-[acyl-carrier protein] + Malonyl-[acyl-carrier protein] <=> Acetoacetyl-[acp] + CO2 + Acyl-carrier protein (R04355, EC 2.3.1.179, 2.3.1.86). Catalysed by fatty acid synthase subunit alpha, fungi type: 103941732; 3-oxoacyl-[acyl-carrier-protein] synthase II: 103929272, 103929674, 103933899, 103937301, 103949258, 103950242, 103951262, 103955020.
Step 2: Acetoacetyl-[acp] <=> (3R)-3-Hydroxybutanoyl-[acyl-carrier protein]. (3R)-3-Hydroxybutanoyl-[acyl-carrier protein] + NADP+ <=> Acetoacetyl-[acp] + NADPH + H+ (R04533, EC 1.1.1.100, 2.3.1.86). Catalysed by 3-oxoacyl-[acyl-carrier protein] reductase: 103933578, 103938199, 103944413, 103948741, 103949893, 103950049; fatty acid synthase subunit alpha, fungi type: 103941732.
Step 3: (3R)-3-Hydroxybutanoyl-[acyl-carrier protein] <=> But-2-enoyl-[acyl-carrier protein]. (3R)-3-Hydroxybutanoyl-[acyl-carrier protein] <=> But-2-enoyl-[acyl-carrier protein] + H2O (R04428, EC 4.2.1.59). Catalysed by 3-hydroxyacyl-[acyl-carrier-protein] dehydratase: 103952580, 103967963.
Step 4: But-2-enoyl-[acyl-carrier protein] <=> Butyryl-[acp]. Butyryl-[acp] + NAD+ <=> But-2-enoyl-[acyl-carrier protein] + NADH + H+ (R04429, EC 1.3.1.9). Catalysed by enoyl-[acyl-carrier protein] reductase I: 103940555, 103940970, 103953997, 103959004, 103963886, 103964860. Alternatively: Butyryl-[acp] + NADP+ <=> But-2-enoyl-[acyl-carrier protein] + NADPH + H+ (R04430, EC 1.3.1.10, 1.3.1.-). Catalysed by enoyl-[acyl-carrier protein] reductase I: 103940555, 103940970, 103953997, 103959004, 103963886, 103964860; mitochondrial enoyl-[acyl-carrier protein] reductase / trans-2-enoyl-CoA reductase: 103942650, 103948912.
Step 5: Butyryl-[acp] + Malonyl-[acyl-carrier protein] <=> 3-Oxohexanoyl-[acp]. Butyryl-[acp] + Malonyl-[acyl-carrier protein] <=> 3-Oxohexanoyl-[acp] + CO2 + Acyl-carrier protein (R04952, EC 2.3.1.179, 2.3.1.86). Catalysed by fatty acid synthase subunit alpha, fungi type: 103941732; 3-oxoacyl-[acyl-carrier-protein] synthase II: 103929272, 103929674, 103933899, 103937301, 103949258, 103950242, 103951262, 103955020.
Step 6: 3-Oxohexanoyl-[acp] <=> (3R)-3-Hydroxyhexanoyl-[acyl-carrier protein]. (3R)-3-Hydroxyhexanoyl-[acyl-carrier protein] + NADP+ <=> 3-Oxohexanoyl-[acp] + NADPH + H+ (R04953, EC 1.1.1.100, 2.3.1.86). Catalysed by 3-oxoacyl-[acyl-carrier protein] reductase: 103933578, 103938199, 103944413, 103948741, 103949893, 103950049; fatty acid synthase subunit alpha, fungi type: 103941732.
Step 7: (3R)-3-Hydroxyhexanoyl-[acyl-carrier protein] <=> trans-Hex-2-enoyl-[acp]. (3R)-3-Hydroxyhexanoyl-[acyl-carrier protein] <=> trans-Hex-2-enoyl-[acp] + H2O (R04954, EC 4.2.1.59). Catalysed by 3-hydroxyacyl-[acyl-carrier-protein] dehydratase: 103952580, 103967963.
Step 8: trans-Hex-2-enoyl-[acp] <=> Hexanoyl-[acp]. Hexanoyl-[acp] + NAD+ <=> trans-Hex-2-enoyl-[acp] + NADH + H+ (R04955, EC 1.3.1.9). Catalysed by enoyl-[acyl-carrier protein] reductase I: 103940555, 103940970, 103953997, 103959004, 103963886, 103964860. Alternatively: Hexanoyl-[acp] + NADP+ <=> trans-Hex-2-enoyl-[acp] + NADPH + H+ (R04956, EC 1.3.1.10, 1.3.1.-). Catalysed by enoyl-[acyl-carrier protein] reductase I: 103940555, 103940970, 103953997, 103959004, 103963886, 103964860; mitochondrial enoyl-[acyl-carrier protein] reductase / trans-2-enoyl-CoA reductase: 103942650, 103948912.
Step 9: Hexanoyl-[acp] + Malonyl-[acyl-carrier protein] <=> 3-Oxooctanoyl-[acp]. Hexanoyl-[acp] + Malonyl-[acyl-carrier protein] <=> 3-Oxooctanoyl-[acp] + CO2 + Acyl-carrier protein (R04957, EC 2.3.1.179, 2.3.1.86). Catalysed by fatty acid synthase subunit alpha, fungi type: 103941732; 3-oxoacyl-[acyl-carrier-protein] synthase II: 103929272, 103929674, 103933899, 103937301, 103949258, 103950242, 103951262, 103955020.
Step 10: 3-Oxooctanoyl-[acp] <=> (3R)-3-Hydroxyoctanoyl-[acyl-carrier protein]. (3R)-3-Hydroxyoctanoyl-[acyl-carrier protein] + NADP+ <=> 3-Oxooctanoyl-[acp] + NADPH + H+ (R04536, EC 1.1.1.100, 2.3.1.86). Catalysed by 3-oxoacyl-[acyl-carrier protein] reductase: 103933578, 103938199, 103944413, 103948741, 103949893, 103950049; fatty acid synthase subunit alpha, fungi type: 103941732.
Step 11: (3R)-3-Hydroxyoctanoyl-[acyl-carrier protein] <=> trans-Oct-2-enoyl-[acp]. (3R)-3-Hydroxyoctanoyl-[acyl-carrier protein] <=> trans-Oct-2-enoyl-[acp] + H2O (R04537, EC 4.2.1.59). Catalysed by 3-hydroxyacyl-[acyl-carrier-protein] dehydratase: 103952580, 103967963.
Step 12: trans-Oct-2-enoyl-[acp] <=> Octanoyl-[acp]. Octanoyl-[acp] + NAD+ <=> trans-Oct-2-enoyl-[acp] + NADH + H+ (R04958, EC 1.3.1.9). Catalysed by enoyl-[acyl-carrier protein] reductase I: 103940555, 103940970, 103953997, 103959004, 103963886, 103964860. Alternatively: Octanoyl-[acp] + NADP+ <=> trans-Oct-2-enoyl-[acp] + NADPH + H+ (R04959, EC 1.3.1.10, 1.3.1.-). Catalysed by enoyl-[acyl-carrier protein] reductase I: 103940555, 103940970, 103953997, 103959004, 103963886, 103964860; mitochondrial enoyl-[acyl-carrier protein] reductase / trans-2-enoyl-CoA reductase: 103942650, 103948912.
Step 13: Octanoyl-[acp] + Malonyl-[acyl-carrier protein] <=> 3-Oxodecanoyl-[acp]. Octanoyl-[acp] + Malonyl-[acyl-carrier protein] <=> 3-Oxodecanoyl-[acp] + CO2 + Acyl-carrier protein (R04960, EC 2.3.1.179, 2.3.1.86). Catalysed by fatty acid synthase subunit alpha, fungi type: 103941732; 3-oxoacyl-[acyl-carrier-protein] synthase II: 103929272, 103929674, 103933899, 103937301, 103949258, 103950242, 103951262, 103955020.
Step 14: 3-Oxodecanoyl-[acp] <=> (3R)-3-Hydroxydecanoyl-[acyl-carrier protein]. (3R)-3-Hydroxydecanoyl-[acyl-carrier protein] + NADP+ <=> 3-Oxodecanoyl-[acp] + NADPH (R04534, EC 1.1.1.100, 2.3.1.86). Catalysed by 3-oxoacyl-[acyl-carrier protein] reductase: 103933578, 103938199, 103944413, 103948741, 103949893, 103950049; fatty acid synthase subunit alpha, fungi type: 103941732.
Step 15: (3R)-3-Hydroxydecanoyl-[acyl-carrier protein] <=> trans-Dec-2-enoyl-[acp]. (3R)-3-Hydroxydecanoyl-[acyl-carrier protein] <=> trans-Dec-2-enoyl-[acp] + H2O (R04535, EC 4.2.1.59). Catalysed by 3-hydroxyacyl-[acyl-carrier-protein] dehydratase: 103952580, 103967963.
Step 16: trans-Dec-2-enoyl-[acp] <=> Decanoyl-[acp]. Decanoyl-[acp] + NAD+ <=> trans-Dec-2-enoyl-[acp] + NADH + H+ (R04961, EC 1.3.1.9). Catalysed by enoyl-[acyl-carrier protein] reductase I: 103940555, 103940970, 103953997, 103959004, 103963886, 103964860. Alternatively: Decanoyl-[acp] + NADP+ <=> trans-Dec-2-enoyl-[acp] + NADPH + H+ (R04962, EC 1.3.1.10, 1.3.1.-). Catalysed by enoyl-[acyl-carrier protein] reductase I: 103940555, 103940970, 103953997, 103959004, 103963886, 103964860; mitochondrial enoyl-[acyl-carrier protein] reductase / trans-2-enoyl-CoA reductase: 103942650, 103948912.
Step 17: Decanoyl-[acp] + Malonyl-[acyl-carrier protein] <=> 3-Oxododecanoyl-[acp]. Decanoyl-[acp] + Malonyl-[acyl-carrier protein] <=> 3-Oxododecanoyl-[acp] + CO2 + Acyl-carrier protein (R04963, EC 2.3.1.179, 2.3.1.86). Catalysed by fatty acid synthase subunit alpha, fungi type: 103941732; 3-oxoacyl-[acyl-carrier-protein] synthase II: 103929272, 103929674, 103933899, 103937301, 103949258, 103950242, 103951262, 103955020.
Step 18: 3-Oxododecanoyl-[acp] <=> (3R)-3-Hydroxydodecanoyl-[acyl-carrier protein]. (3R)-3-Hydroxydodecanoyl-[acyl-carrier protein] + NADP+ <=> 3-Oxododecanoyl-[acp] + NADPH + H+ (R04964, EC 1.1.1.100, 2.3.1.86). Catalysed by 3-oxoacyl-[acyl-carrier protein] reductase: 103933578, 103938199, 103944413, 103948741, 103949893, 103950049; fatty acid synthase subunit alpha, fungi type: 103941732.
Step 19: (3R)-3-Hydroxydodecanoyl-[acyl-carrier protein] <=> trans-Dodec-2-enoyl-[acp]. (3R)-3-Hydroxydodecanoyl-[acyl-carrier protein] <=> trans-Dodec-2-enoyl-[acp] + H2O (R04965, EC 4.2.1.59). Catalysed by 3-hydroxyacyl-[acyl-carrier-protein] dehydratase: 103952580, 103967963.
Step 20: trans-Dodec-2-enoyl-[acp] <=> Dodecanoyl-[acyl-carrier protein]. Dodecanoyl-[acyl-carrier protein] + NAD+ <=> trans-Dodec-2-enoyl-[acp] + NADH + H+ (R04724, EC 1.3.1.9). Catalysed by enoyl-[acyl-carrier protein] reductase I: 103940555, 103940970, 103953997, 103959004, 103963886, 103964860. Alternatively: Dodecanoyl-[acyl-carrier protein] + NADP+ <=> trans-Dodec-2-enoyl-[acp] + NADPH + H+ (R04725, EC 1.3.1.10, 1.3.1.-). Catalysed by enoyl-[acyl-carrier protein] reductase I: 103940555, 103940970, 103953997, 103959004, 103963886, 103964860; mitochondrial enoyl-[acyl-carrier protein] reductase / trans-2-enoyl-CoA reductase: 103942650, 103948912.
Step 21: Dodecanoyl-[acyl-carrier protein] + Malonyl-[acyl-carrier protein] <=> 3-Oxotetradecanoyl-[acp]. Dodecanoyl-[acyl-carrier protein] + Malonyl-[acyl-carrier protein] <=> 3-Oxotetradecanoyl-[acp] + CO2 + Acyl-carrier protein (R04726, EC 2.3.1.179, 2.3.1.86). Catalysed by fatty acid synthase subunit alpha, fungi type: 103941732; 3-oxoacyl-[acyl-carrier-protein] synthase II: 103929272, 103929674, 103933899, 103937301, 103949258, 103950242, 103951262, 103955020.
Step 22: 3-Oxotetradecanoyl-[acp] <=> (3R)-3-Hydroxytetradecanoyl-[acyl-carrier protein]. (3R)-3-Hydroxytetradecanoyl-[acyl-carrier protein] + NADP+ <=> 3-Oxotetradecanoyl-[acp] + NADPH + H+ (R04566, EC 1.1.1.100, 2.3.1.86). Catalysed by 3-oxoacyl-[acyl-carrier protein] reductase: 103933578, 103938199, 103944413, 103948741, 103949893, 103950049; fatty acid synthase subunit alpha, fungi type: 103941732.
Step 23: (3R)-3-Hydroxytetradecanoyl-[acyl-carrier protein] <=> trans-Tetradec-2-enoyl-[acp]. (3R)-3-Hydroxytetradecanoyl-[acyl-carrier protein] <=> trans-Tetradec-2-enoyl-[acp] + H2O (R04568, EC 4.2.1.59). Catalysed by 3-hydroxyacyl-[acyl-carrier-protein] dehydratase: 103952580, 103967963.
Step 24: trans-Tetradec-2-enoyl-[acp] <=> Tetradecanoyl-[acp]. Tetradecanoyl-[acp] + NAD+ <=> trans-Tetradec-2-enoyl-[acp] + NADH + H+ (R04966, EC 1.3.1.9). Catalysed by enoyl-[acyl-carrier protein] reductase I: 103940555, 103940970, 103953997, 103959004, 103963886, 103964860. Alternatively: Tetradecanoyl-[acp] + NADP+ <=> trans-Tetradec-2-enoyl-[acp] + NADPH + H+ (R04967, EC 1.3.1.10, 1.3.1.-). Catalysed by enoyl-[acyl-carrier protein] reductase I: 103940555, 103940970, 103953997, 103959004, 103963886, 103964860; mitochondrial enoyl-[acyl-carrier protein] reductase / trans-2-enoyl-CoA reductase: 103942650, 103948912.
Step 25: Tetradecanoyl-[acp] + Malonyl-[acyl-carrier protein] <=> 3-Oxohexadecanoyl-[acp]. Tetradecanoyl-[acp] + Malonyl-[acyl-carrier protein] <=> 3-Oxohexadecanoyl-[acp] + CO2 + Acyl-carrier protein (R04968, EC 2.3.1.179, 2.3.1.86). Catalysed by fatty acid synthase subunit alpha, fungi type: 103941732; 3-oxoacyl-[acyl-carrier-protein] synthase II: 103929272, 103929674, 103933899, 103937301, 103949258, 103950242, 103951262, 103955020.
Step 26: 3-Oxohexadecanoyl-[acp] <=> (3R)-3-Hydroxypalmitoyl-[acyl-carrier protein]. (3R)-3-Hydroxypalmitoyl-[acyl-carrier protein] + NADP+ <=> 3-Oxohexadecanoyl-[acp] + NADPH + H+ (R04543, EC 1.1.1.100, 2.3.1.86). Catalysed by 3-oxoacyl-[acyl-carrier protein] reductase: 103933578, 103938199, 103944413, 103948741, 103949893, 103950049; fatty acid synthase subunit alpha, fungi type: 103941732.
Step 27: (3R)-3-Hydroxypalmitoyl-[acyl-carrier protein] <=> trans-Hexadec-2-enoyl-[acp]. (3R)-3-Hydroxypalmitoyl-[acyl-carrier protein] <=> trans-Hexadec-2-enoyl-[acp] + H2O (R04544, EC 4.2.1.59). Catalysed by 3-hydroxyacyl-[acyl-carrier-protein] dehydratase: 103952580, 103967963.
Step 28: trans-Hexadec-2-enoyl-[acp] <=> Hexadecanoyl-[acp]. Hexadecanoyl-[acp] + NAD+ <=> trans-Hexadec-2-enoyl-[acp] + NADH + H+ (R04969, EC 1.3.1.9). Catalysed by enoyl-[acyl-carrier protein] reductase I: 103940555, 103940970, 103953997, 103959004, 103963886, 103964860. Alternatively: Hexadecanoyl-[acp] + NADP+ <=> trans-Hexadec-2-enoyl-[acp] + NADPH + H+ (R04970, EC 1.3.1.10, 1.3.1.-). Catalysed by enoyl-[acyl-carrier protein] reductase I: 103940555, 103940970, 103953997, 103959004, 103963886, 103964860; mitochondrial enoyl-[acyl-carrier protein] reductase / trans-2-enoyl-CoA reductase: 103942650, 103948912.

[beta-Oxidation (module M00087, complete in this genome)]
Step 1: Palmitoyl-CoA <=> trans-Hexadec-2-enoyl-CoA. Palmitoyl-CoA + FAD <=> trans-Hexadec-2-enoyl-CoA + FADH2 (R01279, EC 1.3.3.6, 1.3.8.7). Catalysed by acyl-CoA oxidase: 103936080, 103936085, 103937274, 103942141, 103945444, 103956148, 103966317, 103967012, 103967278; acyl-CoA dehydrogenase: 103943694.
Step 2: trans-Hexadec-2-enoyl-CoA <=> (S)-3-Hydroxyhexadecanoyl-CoA. (S)-3-Hydroxyhexadecanoyl-CoA <=> trans-Hexadec-2-enoyl-CoA + H2O (R04738, EC 4.2.1.17). Catalysed by enoyl-CoA hydratase/3-hydroxyacyl-CoA dehydrogenase: 103943676, 103960685, 103962984.
Step 3: (S)-3-Hydroxyhexadecanoyl-CoA <=> 3-Oxopalmitoyl-CoA. (S)-3-Hydroxyhexadecanoyl-CoA + NAD+ <=> 3-Oxopalmitoyl-CoA + NADH + H+ (R04737, EC 1.1.1.211, 1.1.1.35). Catalysed by enoyl-CoA hydratase/3-hydroxyacyl-CoA dehydrogenase: 103943676, 103960685, 103962984.
Step 4: 3-Oxopalmitoyl-CoA <=> Tetradecanoyl-CoA + Acetyl-CoA. Tetradecanoyl-CoA + Acetyl-CoA <=> CoA + 3-Oxopalmitoyl-CoA (R03991, EC 2.3.1.16). Catalysed by acetyl-CoA acyltransferase 1: 103928686, 103928700, 103960456, 103965062.
Step 5: Tetradecanoyl-CoA <=> trans-Tetradec-2-enoyl-CoA. Tetradecanoyl-CoA + FAD <=> trans-Tetradec-2-enoyl-CoA + FADH2 (R03990, EC 1.3.3.6, 1.3.8.7). Catalysed by acyl-CoA oxidase: 103936080, 103936085, 103937274, 103942141, 103945444, 103956148, 103966317, 103967012, 103967278; acyl-CoA dehydrogenase: 103943694.
Step 6: trans-Tetradec-2-enoyl-CoA <=> (S)-3-Hydroxytetradecanoyl-CoA. (S)-3-Hydroxytetradecanoyl-CoA <=> trans-Tetradec-2-enoyl-CoA + H2O (R04740, EC 4.2.1.17). Catalysed by enoyl-CoA hydratase/3-hydroxyacyl-CoA dehydrogenase: 103943676, 103960685, 103962984.
Step 7: (S)-3-Hydroxytetradecanoyl-CoA <=> 3-Oxotetradecanoyl-CoA. (S)-3-Hydroxytetradecanoyl-CoA + NAD+ <=> 3-Oxotetradecanoyl-CoA + NADH (R04739, EC 1.1.1.211, 1.1.1.35). Catalysed by enoyl-CoA hydratase/3-hydroxyacyl-CoA dehydrogenase: 103943676, 103960685, 103962984.
Step 8: 3-Oxotetradecanoyl-CoA <=> Lauroyl-CoA + Acetyl-CoA. Lauroyl-CoA + Acetyl-CoA <=> CoA + 3-Oxotetradecanoyl-CoA (R03858, EC 2.3.1.16). Catalysed by acetyl-CoA acyltransferase 1: 103928686, 103928700, 103960456, 103965062.
Step 9: Lauroyl-CoA <=> 2-trans-Dodecenoyl-CoA. Lauroyl-CoA + FAD <=> 2-trans-Dodecenoyl-CoA + FADH2 (R03857, EC 1.3.3.6, 1.3.8.7). Catalysed by acyl-CoA oxidase: 103936080, 103936085, 103937274, 103942141, 103945444, 103956148, 103966317, 103967012, 103967278; acyl-CoA dehydrogenase: 103943694.
Step 10: 2-trans-Dodecenoyl-CoA <=> (S)-3-Hydroxydodecanoyl-CoA. (S)-3-Hydroxydodecanoyl-CoA <=> 2-trans-Dodecenoyl-CoA + H2O (R04170, EC 4.2.1.17). Catalysed by enoyl-CoA hydratase/3-hydroxyacyl-CoA dehydrogenase: 103943676, 103960685, 103962984.
Step 11: (S)-3-Hydroxydodecanoyl-CoA <=> 3-Oxododecanoyl-CoA. (S)-3-Hydroxydodecanoyl-CoA + NAD+ <=> 3-Oxododecanoyl-CoA + NADH + H+ (R04741, EC 1.1.1.211, 1.1.1.35). Catalysed by enoyl-CoA hydratase/3-hydroxyacyl-CoA dehydrogenase: 103943676, 103960685, 103962984.
Step 12: 3-Oxododecanoyl-CoA <=> Decanoyl-CoA + Acetyl-CoA. Decanoyl-CoA + Acetyl-CoA <=> CoA + 3-Oxododecanoyl-CoA (R04742, EC 2.3.1.16). Catalysed by acetyl-CoA acyltransferase 1: 103928686, 103928700, 103960456, 103965062.
Step 13: Decanoyl-CoA <=> trans-Dec-2-enoyl-CoA. Decanoyl-CoA + FAD <=> trans-Dec-2-enoyl-CoA + FADH2 (R04754, EC 1.3.3.6, 1.3.8.7). Catalysed by acyl-CoA oxidase: 103936080, 103936085, 103937274, 103942141, 103945444, 103956148, 103966317, 103967012, 103967278; acyl-CoA dehydrogenase: 103943694.
Step 14: trans-Dec-2-enoyl-CoA <=> (S)-Hydroxydecanoyl-CoA. (S)-Hydroxydecanoyl-CoA <=> trans-Dec-2-enoyl-CoA + H2O (R04744, EC 4.2.1.17). Catalysed by enoyl-CoA hydratase/3-hydroxyacyl-CoA dehydrogenase: 103943676, 103960685, 103962984.
Step 15: (S)-Hydroxydecanoyl-CoA <=> 3-Oxodecanoyl-CoA. (S)-Hydroxydecanoyl-CoA + NAD+ <=> 3-Oxodecanoyl-CoA + NADH + H+ (R04743, EC 1.1.1.211, 1.1.1.35). Catalysed by enoyl-CoA hydratase/3-hydroxyacyl-CoA dehydrogenase: 103943676, 103960685, 103962984.
Step 16: 3-Oxodecanoyl-CoA <=> Octanoyl-CoA + Acetyl-CoA. Octanoyl-CoA + Acetyl-CoA <=> CoA + 3-Oxodecanoyl-CoA (R03778, EC 2.3.1.16). Catalysed by acetyl-CoA acyltransferase 1: 103928686, 103928700, 103960456, 103965062.
Step 17: Octanoyl-CoA <=> trans-Oct-2-enoyl-CoA. Octanoyl-CoA + FAD <=> trans-Oct-2-enoyl-CoA + FADH2 (R03777, EC 1.3.3.6, 1.3.8.7). Catalysed by acyl-CoA oxidase: 103936080, 103936085, 103937274, 103942141, 103945444, 103956148, 103966317, 103967012, 103967278; acyl-CoA dehydrogenase: 103943694.
Step 18: trans-Oct-2-enoyl-CoA <=> (S)-3-Hydroxyoctanoyl-CoA. (S)-3-Hydroxyoctanoyl-CoA <=> trans-Oct-2-enoyl-CoA + H2O (R04746, EC 4.2.1.17). Catalysed by enoyl-CoA hydratase/3-hydroxyacyl-CoA dehydrogenase: 103943676, 103960685, 103962984.
Step 19: (S)-3-Hydroxyoctanoyl-CoA <=> 3-Oxooctanoyl-CoA. (S)-3-Hydroxyoctanoyl-CoA + NAD+ <=> 3-Oxooctanoyl-CoA + NADH + H+ (R04745, EC 1.1.1.211, 1.1.1.35). Catalysed by enoyl-CoA hydratase/3-hydroxyacyl-CoA dehydrogenase: 103943676, 103960685, 103962984.
Step 20: 3-Oxooctanoyl-CoA <=> Hexanoyl-CoA + Acetyl-CoA. Hexanoyl-CoA + Acetyl-CoA <=> CoA + 3-Oxooctanoyl-CoA (R04747, EC 2.3.1.16). Catalysed by acetyl-CoA acyltransferase 1: 103928686, 103928700, 103960456, 103965062.
Step 21: Hexanoyl-CoA <=> trans-Hex-2-enoyl-CoA. Hexanoyl-CoA + FAD <=> trans-Hex-2-enoyl-CoA + FADH2 (R04751, EC 1.3.3.6, 1.3.8.7). Catalysed by acyl-CoA oxidase: 103936080, 103936085, 103937274, 103942141, 103945444, 103956148, 103966317, 103967012, 103967278; acyl-CoA dehydrogenase: 103943694.
Step 22: trans-Hex-2-enoyl-CoA <=> (S)-Hydroxyhexanoyl-CoA. (S)-Hydroxyhexanoyl-CoA <=> trans-Hex-2-enoyl-CoA + H2O (R04749, EC 4.2.1.17). Catalysed by enoyl-CoA hydratase/3-hydroxyacyl-CoA dehydrogenase: 103943676, 103960685, 103962984.
Step 23: (S)-Hydroxyhexanoyl-CoA <=> 3-Oxohexanoyl-CoA. (S)-Hydroxyhexanoyl-CoA + NAD+ <=> 3-Oxohexanoyl-CoA + NADH + H+ (R04748, EC 1.1.1.211, 1.1.1.35). Catalysed by enoyl-CoA hydratase/3-hydroxyacyl-CoA dehydrogenase: 103943676, 103960685, 103962984.
Step 24: 3-Oxohexanoyl-CoA <=> Butanoyl-CoA + Acetyl-CoA. Acetyl-CoA + Butanoyl-CoA <=> CoA + 3-Oxohexanoyl-CoA (R01177, EC 2.3.1.16, 2.3.1.9). Catalysed by acetyl-CoA C-acetyltransferase: 103942606, 103951803, 103963719; acetyl-CoA acyltransferase 1: 103928686, 103928700, 103960456, 103965062.
Step 25: Butanoyl-CoA <=> Crotonoyl-CoA. Butanoyl-CoA + FAD <=> FADH2 + Crotonoyl-CoA (R01175, EC 1.3.3.6, 1.3.8.7). Catalysed by acyl-CoA oxidase: 103936080, 103936085, 103937274, 103942141, 103945444, 103956148, 103966317, 103967012, 103967278; acyl-CoA dehydrogenase: 103943694.
Step 26: Crotonoyl-CoA <=> (S)-3-Hydroxybutanoyl-CoA. (S)-3-Hydroxybutanoyl-CoA <=> Crotonoyl-CoA + H2O (R03026, EC 4.2.1.17). Catalysed by enoyl-CoA hydratase/3-hydroxyacyl-CoA dehydrogenase: 103943676, 103960685, 103962984.
Step 27: (S)-3-Hydroxybutanoyl-CoA <=> Acetoacetyl-CoA. (S)-3-Hydroxybutanoyl-CoA + NAD+ <=> Acetoacetyl-CoA + NADH + H+ (R01975, EC 1.1.1.35). Catalysed by enoyl-CoA hydratase/3-hydroxyacyl-CoA dehydrogenase: 103943676, 103960685, 103962984.
Step 28: Acetoacetyl-CoA <=> Acetyl-CoA. 2 Acetyl-CoA <=> CoA + Acetoacetyl-CoA (R00238, EC 2.3.1.16, 2.3.1.9). Catalysed by acetyl-CoA C-acetyltransferase: 103942606, 103951803, 103963719; acetyl-CoA acyltransferase 1: 103928686, 103928700, 103960456, 103965062.

[Jasmonic acid biosynthesis (module M00113, complete in this genome)]
Step 1: (9Z,12Z,15Z)-Octadecatrienoic acid <=> 13(S)-HPOT. (9Z,12Z,15Z)-Octadecatrienoic acid + Oxygen <=> 13(S)-HPOT (R07869, EC 1.13.11.12). Catalysed by lipoxygenase: 103931981, 103940836, 103940837, 103941411, 103945829, 103949566, 103949909, 103954602, 103954616, 103954903, 103954907.
Step 2: 13(S)-HPOT <=> (9Z,15Z)-(13S)-12,13-Epoxyoctadeca-9,11,15-trienoic acid. 13(S)-HPOT <=> (9Z,15Z)-(13S)-12,13-Epoxyoctadeca-9,11,15-trienoic acid + H2O (R07863, EC 4.2.1.92). Catalysed by hydroperoxide dehydratase: 103930300, 103937560, 103940995, 103942464, 103954131, 103955456.
Step 3: (9Z,15Z)-(13S)-12,13-Epoxyoctadeca-9,11,15-trienoic acid <=> (9S,13S,15Z)-12-Oxophyto-10,15-dienoate (R03402, EC 5.3.99.6). Catalysed by allene oxide cyclase: 103929185, 103947146, 103947801.
Step 4: (9S,13S,15Z)-12-Oxophyto-10,15-dienoate <=> (9S,13S,15Z)-12-Oxo-10,11-dihydrophyto-15-enoate. (9S,13S,15Z)-12-Oxo-10,11-dihydrophyto-15-enoate + NADP+ <=> (9S,13S,15Z)-12-Oxophyto-10,15-dienoate + NADPH + H+ (R03401, EC 1.3.1.42). Catalysed by 12-oxophytodienoic acid reductase: 103929738, 103932863, 103951930, 103952510, 103952513, 103952514, 103952516, 103952517, 103952519, 103952520, 103952521, 103952523, 103952601, 103967564, 108867616.
Step 5: (9S,13S,15Z)-12-Oxo-10,11-dihydrophyto-15-enoate <=> OPC8-CoA. ATP + (9S,13S,15Z)-12-Oxo-10,11-dihydrophyto-15-enoate + CoA <=> AMP + Diphosphate + OPC8-CoA (R07887, EC 6.2.1.-). Catalysed by OPC-8:0 CoA ligase 1: 103927137, 103937856, 103938373, 103941760, 103941762, 103951755.
Step 6: OPC8-CoA <=> trans-2-Enoyl-OPC8-CoA. OPC8-CoA + FAD <=> trans-2-Enoyl-OPC8-CoA + FADH2 (R07888, EC 1.3.3.6). Catalysed by acyl-CoA oxidase: 103936080, 103936085, 103937274, 103942141, 103945444, 103956148, 103966317, 103967012, 103967278.
Step 7: trans-2-Enoyl-OPC8-CoA => 3-Oxo-OPC8-CoA. 3-Hydroxy-OPC8-CoA <=> trans-2-Enoyl-OPC8-CoA + H2O (R07889, EC 4.2.1.17). Catalysed by enoyl-CoA hydratase/3-hydroxyacyl-CoA dehydrogenase: 103943676, 103960685, 103962984. Alternatively: 3-Hydroxy-OPC8-CoA + NAD+ <=> 3-Oxo-OPC8-CoA + NADH + H+ (R07890, EC 1.1.1.211, 1.1.1.35). Catalysed by enoyl-CoA hydratase/3-hydroxyacyl-CoA dehydrogenase: 103943676, 103960685, 103962984.
Step 8: 3-Oxo-OPC8-CoA <=> OPC6-CoA. OPC6-CoA + Acetyl-CoA <=> CoA + 3-Oxo-OPC8-CoA (R07891, EC 2.3.1.16). Catalysed by acetyl-CoA acyltransferase 1: 103928686, 103928700, 103960456, 103965062.
Step 9: OPC6-CoA <=> trans-2-Enoyl-OPC6-CoA. OPC6-CoA + FAD <=> trans-2-Enoyl-OPC6-CoA + FADH2 (R07892, EC 1.3.3.6). Catalysed by acyl-CoA oxidase: 103936080, 103936085, 103937274, 103942141, 103945444, 103956148, 103966317, 103967012, 103967278.
Step 10: trans-2-Enoyl-OPC6-CoA => 3-Oxo-OPC6-CoA. 3-Hydroxy-OPC6-CoA <=> trans-2-Enoyl-OPC6-CoA + H2O (R07893, EC 4.2.1.17). Catalysed by enoyl-CoA hydratase/3-hydroxyacyl-CoA dehydrogenase: 103943676, 103960685, 103962984. Alternatively: 3-Hydroxy-OPC6-CoA + NAD+ <=> 3-Oxo-OPC6-CoA + NADH + H+ (R07894, EC 1.1.1.211, 1.1.1.35). Catalysed by enoyl-CoA hydratase/3-hydroxyacyl-CoA dehydrogenase: 103943676, 103960685, 103962984.
Step 11: 3-Oxo-OPC6-CoA <=> OPC4-CoA. OPC4-CoA + Acetyl-CoA <=> CoA + 3-Oxo-OPC6-CoA (R07895, EC 2.3.1.16). Catalysed by acetyl-CoA acyltransferase 1: 103928686, 103928700, 103960456, 103965062.
Step 12: OPC4-CoA <=> trans-2-Enoyl-OPC4-CoA. OPC4-CoA + FAD <=> trans-2-Enoyl-OPC4-CoA + FADH2 (R07896, EC 1.3.3.6). Catalysed by acyl-CoA oxidase: 103936080, 103936085, 103937274, 103942141, 103945444, 103956148, 103966317, 103967012, 103967278.
Step 13: trans-2-Enoyl-OPC4-CoA => 3-Oxo-OPC4-CoA. 3-Hydroxy-OPC4-CoA <=> trans-2-Enoyl-OPC4-CoA + H2O (R07897, EC 4.2.1.17). Catalysed by enoyl-CoA hydratase/3-hydroxyacyl-CoA dehydrogenase: 103943676, 103960685, 103962984. Alternatively: 3-Hydroxy-OPC4-CoA + NAD+ <=> 3-Oxo-OPC4-CoA + NADH + H+ (R07898, EC 1.1.1.211, 1.1.1.35). Catalysed by enoyl-CoA hydratase/3-hydroxyacyl-CoA dehydrogenase: 103943676, 103960685, 103962984.
Step 14: 3-Oxo-OPC4-CoA <=> (+)-7-Isojasmonic acid CoA. (+)-7-Isojasmonic acid CoA + Acetyl-CoA <=> CoA + 3-Oxo-OPC4-CoA (R07899, EC 2.3.1.16). Catalysed by acetyl-CoA acyltransferase 1: 103928686, 103928700, 103960456, 103965062.
Step 15: (+)-7-Isojasmonic acid CoA <=> (+)-7-Isojasmonic acid. Reaction R07902. No gene is listed for this step.

[Monolignol biosynthesis, phenylalanine/tyrosine => monolignol (module M00039, complete in this genome)]
Step 1: L-Phenylalanine <=> trans-Cinnamate. L-Phenylalanine <=> trans-Cinnamate + Ammonia (R00697, EC 4.3.1.24). Catalysed by phenylalanine ammonia-lyase: 103934948, 103956742, 103962533.
Step 2: trans-Cinnamate <=> 4-Coumarate. trans-Cinnamate + [Reduced NADPH---hemoprotein reductase] + Oxygen <=> 4-Coumarate + [Oxidized NADPH---hemoprotein reductase] + H2O (R02253, EC 1.14.14.91). Catalysed by trans-cinnamate 4-monooxygenase: 103945990, 103945999, 103963306.
Step 3: New starting compound: L-Tyrosine <=> 4-Coumarate. Reaction R00737. No gene is listed for this step.
Step 4: 4-Coumarate <=> p-Coumaroyl-CoA. ATP + 4-Coumarate + CoA <=> AMP + Diphosphate + p-Coumaroyl-CoA (R01616, EC 6.2.1.12). Catalysed by 4-coumarate--CoA ligase: 103927375, 103928538, 103928616, 103929133, 103937530, 103939486, 103943288, 103945464, 103947702, 103949908, 103950040, 103950104, 103951504, 4CL (103960242), 103961503.
Step 5: p-Coumaroyl-CoA <=> 4-Hydroxycinnamyl aldehyde. 4-Hydroxycinnamyl aldehyde + CoA + NADP+ <=> p-Coumaroyl-CoA + NADPH + H+ (R01615, EC 1.2.1.44). Catalysed by cinnamoyl-CoA reductase: 103945355, 103945358, 108867111.
Step 6: 4-Hydroxycinnamyl aldehyde <=> 4-Coumaryl alcohol. 4-Hydroxycinnamyl aldehyde + NADPH + H+ <=> 4-Coumaryl alcohol + NADP+ (R07437, EC 1.1.1.195). Catalysed by cinnamyl-alcohol dehydrogenase: 103927518, 103928508, 103928512, 103942027, 103951782, 103951785, 103951786, 103951787, 103951790, 103951791, 103951816, 103962668; cinnamyl-alcohol dehydrogenase: 103945067, 103945219, 103952345, 103952347, 103952349.
Step 7: From the product of step 4: p-Coumaroyl-CoA <=> 4-Coumaroylshikimate. p-Coumaroyl-CoA + Shikimate <=> CoA + 4-Coumaroylshikimate (R02416, EC 2.3.1.133). Catalysed by shikimate O-hydroxycinnamoyltransferase: 103934740, 103934745, 103945376, HCT3 (103945380), 103948996, 103949358, 103949878, 103951832, 103955102, 103955861, 103955862, 103955880, 103960622, 103960633, 103964288.
Step 8: 4-Coumaroylshikimate <=> 5-O-Caffeoylshikimic acid. 4-Coumaroylshikimate + [Reduced NADPH---hemoprotein reductase] + Oxygen <=> 5-O-Caffeoylshikimic acid + [Oxidized NADPH---hemoprotein reductase] + H2O (R06582, EC 1.14.14.96). Catalysed by 5-O-(4-coumaroyl)-D-quinate 3'-monooxygenase: 103944996, 103944997, 103944999, 103946365, 103946366.
Step 9: 5-O-Caffeoylshikimic acid <=> Caffeoyl-CoA. 5-O-Caffeoylshikimic acid + CoA <=> Caffeoyl-CoA + Shikimate (R07433, EC 2.3.1.133). Catalysed by shikimate O-hydroxycinnamoyltransferase: 103934740, 103934745, 103945376, HCT3, 103948996, 103949358, 103949878, 103951832, 103955102, 103955861, 103955862, 103955880, 103960622, 103960633, 103964288.
Step 10: Caffeoyl-CoA <=> Feruloyl-CoA. S-Adenosyl-L-methionine + Caffeoyl-CoA <=> S-Adenosyl-L-homocysteine + Feruloyl-CoA (R01942, EC 2.1.1.104). Catalysed by caffeoyl-CoA O-methyltransferase: 103933993, 103936907, 103936908.
Step 11: Feruloyl-CoA <=> Coniferyl aldehyde. Coniferyl aldehyde + CoA + NADP+ <=> Feruloyl-CoA + NADPH + H+ (R02193, EC 1.2.1.44). Catalysed by cinnamoyl-CoA reductase: 103945355, 103945358, 108867111.
Step 12: Coniferyl aldehyde <=> Coniferyl alcohol. Coniferyl alcohol + NADP+ <=> Coniferyl aldehyde + NADPH + H+ (R02593, EC 1.1.1.195). Catalysed by cinnamyl-alcohol dehydrogenase: 103927518, 103928508, 103928512, 103942027, 103951782, 103951785, 103951786, 103951787, 103951790, 103951791, 103951816, 103962668; cinnamyl-alcohol dehydrogenase: 103945067, 103945219, 103952345, 103952347, 103952349.
Step 13: From the product of step 11: Coniferyl aldehyde <=> 5-Hydroxyconiferaldehyde. Coniferyl aldehyde + NADPH + H+ + Oxygen <=> 5-Hydroxyconiferaldehyde + NADP+ + H2O (R06572, EC 1.14.13.-). Catalysed by ferulate-5-hydroxylase: 103930975, 103938031, 103966736, 103966927.
Step 14: 5-Hydroxyconiferaldehyde <=> Sinapoyl aldehyde. 5-Hydroxyconiferaldehyde + S-Adenosyl-L-methionine <=> Sinapoyl aldehyde + S-Adenosyl-L-homocysteine (R06576, EC 2.1.1.68). Catalysed by caffeic acid 3-O-methyltransferase / acetylserotonin O-methyltransferase / flavone 3'-O-methyltransferase: 103927980, 103927981, 103927983, 103935025, 103935026, 103943352, 103943506, 103951568, 103951571, 103951572, 103951578, 103956347.
Step 15: Sinapoyl aldehyde <=> Sinapyl alcohol. Sinapyl alcohol + NADP+ <=> Sinapoyl aldehyde + NADPH + H+ (R03918, EC 1.1.1.195). Catalysed by cinnamyl-alcohol dehydrogenase: 103927518, 103928508, 103928512, 103942027, 103951782, 103951785, 103951786, 103951787, 103951790, 103951791, 103951816, 103962668; cinnamyl-alcohol dehydrogenase: 103945067, 103945219, 103952345, 103952347, 103952349.

[Tocopherol/tocotorienol biosynthesis, homogentisate + phytyl/geranylgeranyl-PP => tocopherol/tocotorienol (module M00112, complete in this genome)]
Step 1: Phytyl diphosphate + Homogentisate <=> 2-Methyl-6-phytylquinol. Phytyl diphosphate + Homogentisate <=> 2-Methyl-6-phytylquinol + Diphosphate + CO2 (R07500, EC 2.5.1.115). Catalysed by homogentisate phytyltransferase / homogentisate geranylgeranyltransferase: 103934858.
Step 2: 2-Methyl-6-phytylquinol <=> 2,3-Dimethyl-5-phytylquinol. 2-Methyl-6-phytylquinol + S-Adenosyl-L-methionine <=> 2,3-Dimethyl-5-phytylquinol + S-Adenosyl-L-homocysteine (R07501, EC 2.1.1.295). Catalysed by MPBQ/MSBQ methyltransferase: 103929764, 103960081, 103964755.
Step 3: 2,3-Dimethyl-5-phytylquinol <=> gamma-Tocopherol (R07502, EC 5.5.1.24). Catalysed by tocopherol cyclase: 103937837, 103957110, 103957461.
Step 4: gamma-Tocopherol <=> alpha-Tocopherol. S-Adenosyl-L-methionine + gamma-Tocopherol <=> S-Adenosyl-L-homocysteine + alpha-Tocopherol (R07236, EC 2.1.1.95). Catalysed by tocopherol O-methyltransferase: 103942764, 103944307, 103955170.
Step 5: From the product of step 1: 2-Methyl-6-phytylquinol <=> delta-Tocopherol (R07503, EC 5.5.1.24). Catalysed by tocopherol cyclase: 103937837, 103957110, 103957461.
Step 6: delta-Tocopherol <=> beta-Tocopherol. delta-Tocopherol + S-Adenosyl-L-methionine <=> beta-Tocopherol + S-Adenosyl-L-homocysteine (R07504, EC 2.1.1.95). Catalysed by tocopherol O-methyltransferase: 103942764, 103944307, 103955170.
Step 7: From the substrate of step 1: Geranylgeranyl diphosphate + Homogentisate <=> 6-Geranylgeranyl-2-methylbenzene-1,4-diol. Geranylgeranyl diphosphate + Homogentisate <=> Diphosphate + 6-Geranylgeranyl-2-methylbenzene-1,4-diol + CO2 (R10708, EC 2.5.1.116). Catalysed by homogentisate phytyltransferase / homogentisate geranylgeranyltransferase: 103934858.
Step 8: 6-Geranylgeranyl-2-methylbenzene-1,4-diol <=> 6-Geranylgeranyl-2,3-dimethylbenzene-1,4-diol. S-Adenosyl-L-methionine + 6-Geranylgeranyl-2-methylbenzene-1,4-diol <=> S-Adenosyl-L-homocysteine + 6-Geranylgeranyl-2,3-dimethylbenzene-1,4-diol (R10710, EC 2.1.1.295). Catalysed by MPBQ/MSBQ methyltransferase: 103929764, 103960081, 103964755.
